219334.4 (emmamglass/ProbioticsAndWomensHealth): Toluene degradation
Organism: Lacticaseibacillus casei DSM 20011 = JCM 1134 = ATCC 393
4 reactions and 3 genes.
The model file names no subsystems; reactions are grouped by the subsystem or pathway that their identifiers have in BiGG, VMH, KEGG or MetaCyc, so a group may be only a fragment of its pathway.
The model names genes by KEGG entries, such as btrm:SAMEA390648702879. These are probably homologs, not this organism's own genes.

- 4-Methylmuconolactone → H+ + 3-Methyl-cis,cis-muconate in the cytosol. 4-Methylmuconolactone lyase (decyclizing) (EC 5.5.1.1, 5.5.1.7), encoded by btrm:SAMEA390648702879 or psuu:Psuf_018500.
- 3-Methyl-cis,cis-muconate + H+ ⇌ 3-Methylmuconolactone in the cytosol. muconate cycloisomerase (EC 5.5.1.1), encoded by btrm:SAMEA390648702879 or psuu:Psuf_018500.
- 2-Chloro-5-methyl-cis-dienelactone + H2O ⇌ 2-Chloro-5-methylmaleylacetate + H+ in the cytosol. Dienelactone Hydrolase (EC 3.1.1.45), encoded by bmed:GYM46_07130.
- 3-Chloro-2-methylmaleylacetate + H+ → 3-Chloro-2-methyldienelactone + H2O in the cytosol. Dienelactone Hydrolase (EC 3.1.1.45), encoded by bmed:GYM46_07130.